Model Exported from COBRA Toolbox (emilpaulitz/PCM): starch degradation
Organism: an organism or community that the file does not name
16 reactions and 9 genes.

- 0.0258515 prot_G01384 + 2 Starch, X+3 glucose units => Glucose + Starch, X+5 glucose units in the chloroplast. disproportionating enzyme (EC 2.4.1.25), encoded by ATAre_6_5G62860. KEGG R06069.
- H2O, water + 0.0184716 prot_G00246 + 0.0144462 prot_Q8L762 + Starch, X+5 glucose units => Maltose + Starch, X+3 glucose units in the chloroplast. amylase (EC 3.2.1.1, 3.2.1.2), encoded by At2g32290 and ATAre_6_1G61790. KEGG R06159.
- Maltose + 11.5338 prot_G01384 + Starch, X+1 glucose units => Glucose + Starch, X+2 glucose units in the chloroplast. disproportionating enzyme (EC 2.4.1.25), encoded by ATAre_6_5G62860. KEGG R06069.
- Maltose + 11.5338 prot_G01384 + Starch, X+2 glucose units => Glucose + Starch, X+3 glucose units in the chloroplast. disproportionating enzyme (EC 2.4.1.25), encoded by ATAre_6_5G62860. KEGG R06069.
- H2O, water + 0.0184716 prot_G00246 + 0.0144462 prot_Q8L762 + Starch, X+3 glucose units => Maltose + Starch, X+1 glucose units in the chloroplast. amylase (EC 3.2.1.1, 3.2.1.2), encoded by At2g32290 and ATAre_6_1G61790. KEGG R06159.
- H2O, water + 0.0184716 prot_G00246 + 0.0121664 prot_P25853 + Starch, X+3 glucose units => Maltose + Starch, X+1 glucose units in the chloroplast. amylase (EC 3.2.1.1, 3.2.1.2), encoded by At4g15210 and ATAre_6_1G61790. KEGG R06159.
- H2O, water + 0.0184716 prot_G00246 + 0.0133145 prot_O23553 + Starch, X+3 glucose units => Maltose + Starch, X+1 glucose units in the chloroplast. amylase (EC 3.2.1.1, 3.2.1.2), encoded by At4g17090 and ATAre_6_1G61790. KEGG R06159.
- H2O, water + 0.0184716 prot_G00246 + 0.0126478 prot_Q8VYW2 + Starch, X+3 glucose units => Maltose + Starch, X+1 glucose units in the chloroplast. amylase (EC 3.2.1.1, 3.2.1.2), encoded by At5g18670 and ATAre_6_1G61790. KEGG R06159.
- H2O, water + 0.0184716 prot_G00246 + 0.0115862 prot_G00847 + Starch, X+3 glucose units => Maltose + Starch, X+1 glucose units in the chloroplast. amylase (EC 3.2.1.1, 3.2.1.2), encoded by ATAre_6_1G61790 and ATAre_6_3G32960. KEGG R06159.
- H2O, water + 0.0184716 prot_G00246 + 0.0112177 prot_G01113 + Starch, X+3 glucose units => Maltose + Starch, X+1 glucose units in the chloroplast. amylase (EC 3.2.1.1, 3.2.1.2), encoded by ATAre_6_1G61790 and ATAre_6_4G10600. KEGG R06159.
- Orthophosphate + 0.277182 prot_G00246 + 0.309883 prot_Q9SD76 + Starch, X+2 glucose units => Glucose 1-phosphate + Starch, X+1 glucose units in the chloroplast. (starch) phosphorylase (EC 3.2.1.1, 2.4.1.1), encoded by At3g46970 and ATAre_6_1G61790.
- H2O, water + 0.0184716 prot_G00246 + 0.0121664 prot_P25853 + Starch, X+5 glucose units => Maltose + Starch, X+3 glucose units in the chloroplast. amylase (EC 3.2.1.1, 3.2.1.2), encoded by At4g15210 and ATAre_6_1G61790. KEGG R06159.
- H2O, water + 0.0184716 prot_G00246 + 0.0133145 prot_O23553 + Starch, X+5 glucose units => Maltose + Starch, X+3 glucose units in the chloroplast. amylase (EC 3.2.1.1, 3.2.1.2), encoded by At4g17090 and ATAre_6_1G61790. KEGG R06159.
- H2O, water + 0.0184716 prot_G00246 + 0.0126478 prot_Q8VYW2 + Starch, X+5 glucose units => Maltose + Starch, X+3 glucose units in the chloroplast. amylase (EC 3.2.1.1, 3.2.1.2), encoded by At5g18670 and ATAre_6_1G61790. KEGG R06159.
- H2O, water + 0.0184716 prot_G00246 + 0.0115862 prot_G00847 + Starch, X+5 glucose units => Maltose + Starch, X+3 glucose units in the chloroplast. amylase (EC 3.2.1.1, 3.2.1.2), encoded by ATAre_6_1G61790 and ATAre_6_3G32960. KEGG R06159.
- H2O, water + 0.0184716 prot_G00246 + 0.0112177 prot_G01113 + Starch, X+5 glucose units => Maltose + Starch, X+3 glucose units in the chloroplast. amylase (EC 3.2.1.1, 3.2.1.2), encoded by ATAre_6_1G61790 and ATAre_6_4G10600. KEGG R06159.

Genes: ATAre_6_5G62860, At3g46970, ATAre_6_1G61790, At2g32290, At4g15210, At4g17090, At5g18670, ATAre_6_3G32960, ATAre_6_4G10600